One subsystem of AGORA2 Lactobacillus brevis ATCC 367, a genome-scale metabolic model of Lactobacillus brevis ATCC 367, version 2.01: 8 reactions and 10 genes.
Reactions are grouped by the subsystem they have in other AGORA2 strains.

- agmatinium(2+) + H2O → N-Carbamoylputrescine + Ammonium in the cytoplasm. Agmantine deiminase (EC 3.5.3.12), encoded by 387344.13.peg.2100 and 387344.13.peg.2102. MetaNetX MNXR81576.
- L-arginine + H2O → L-citrulline + Ammonium in the cytoplasm. Arginine deiminase (EC 3.5.3.6), encoded by 387344.13.peg.1922. MetaNetX MNXR81722.
- ATP + CO2 + Ammonium → ADP + Carbamoyl phosphate + 2 H+ in the cytoplasm. Carbamate kinase, encoded by 387344.13.peg.1918 or 387344.13.peg.2101.
- 2-Oxoglutarate + erythro-4-hydroxy-L-glutamate(1-) → 4-hydroxy-2-oxoglutarate(2-) + L-glutamate in the cytoplasm. L-Erythro-4-Hydroxyglutamate:2-Oxoglutarate Aminotransferase (EC 2.6.1.1), encoded by 387344.13.peg.1919 or 387344.13.peg.822. MetaNetX MNXR33771.
- 4-hydroxy-2-oxoglutarate(2-) ⇌ glyoxylate + Pyruvate in the cytoplasm. 2-dehydro-3-deoxy-phosphogluconate aldolase (EC 4.1.2.14), encoded by 387344.13.peg.321. MetaNetX MNXR1487.
- 5-Methylthioadenosine + H2O → 5-Methylthio-D-ribose + Adenine in the cytoplasm. methylthioadenosine nucleosidase (EC 3.2.2.16), encoded by 387344.13.peg.1364. MetaNetX MNXR3638.
- NADP+ + L-proline ⇌ 1-Pyrroline-5-carboxylate + 2 H+ + NADPH in the cytoplasm. L-ProlineNADP+ 5-oxidoreductase (EC 1.5.1.2), encoded by 387344.13.peg.519. MetaNetX MNXR7299.
- NAD+ + L-proline → 1-Pyrroline-5-carboxylate + 2 H+ + NADH in the cytoplasm. L-ProlineNAD+ 5-Oxidoreductase (EC 1.5.1.2, 1.5.99.8), encoded by 387344.13.peg.519. Rhea 14108; KEGG R01248; MetaNetX MNXR102303.

Genes: 387344.13.peg.2100, 387344.13.peg.2102, 387344.13.peg.1922, 387344.13.peg.1918, 387344.13.peg.2101, 387344.13.peg.321, 387344.13.peg.1919, 387344.13.peg.822, 387344.13.peg.1364, 387344.13.peg.519

Subsystem: Arginine and proline metabolism